Cardiolipin Biosynthesis CL(18:2(9Z,12Z)/16:1(9Z)/18:4(6Z,9Z,12Z,15Z)/20:4(5Z,8Z,11Z,14Z)) (SMP0217111)

Organism: Homo sapiens
Category: Metabolite Pathway / Metabolic

Description
Cardiolipin (CL) is an important component of the inner mitochondrial membrane where it constitutes about 20% of the total lipid composition. It is essential for the optimal function of numerous enzymes that are involved in mitochondrial energy metabolism (Wikipedia). Cardiolipin biosynthesis occurs mainly in the mitochondria, but there also exists an alternative synthesis route for CDP-diacylglycerol that takes place in the endoplasmic reticulum. This second route may supplement this pathway. All membrane-localized enzymes are coloured dark green in the image. First, dihydroxyacetone phosphate (or glycerone phosphate) from glycolysis is used by the cytosolic enzyme glycerol-3-phosphate dehydrogenase [NAD(+)] to synthesize sn-glycerol 3-phosphate. Second, the mitochondrial outer membrane enzyme glycerol-3-phosphate acyltransferase esterifies an acyl-group to the sn-1 position of sn-glycerol 3-phosphate to form 1-acyl-sn-glycerol 3-phosphate (lysophosphatidic acid or LPA). Third, the enzyme 1-acyl-sn-glycerol-3-phosphate acyltransferase converts LPA into phosphatidic acid (PA or 1,2-diacyl-sn-glycerol 3-phosphate) by esterifying an acyl-group to the sn-2 position of the glycerol backbone. PA is then transferred to the inner mitochondrial membrane to continue cardiolipin synthesis. Fourth, magnesium-dependent phosphatidate cytidylyltransferase catalyzes the conversion of PA into CDP-diacylglycerol. Fifth, CDP-diacylglycerol--glycerol-3-phosphate 3-phosphatidyltransferase synthesizes phosphatidylglycerophosphate (PGP). Sixth, phosphatidylglycerophosphatase and protein-tyrosine phosphatase dephosphorylates PGP to form phosphatidylglycerol (PG). Last, cardiolipin synthase catalyzes the synthesis of cardiolipin by transferring a phosphatidyl group from a second CDP-diacylglycerol to PG. It requires a divalent metal cation cofactor.

References
PMID 16678169, PMID 21173190, PMID 22409430, PMID 18238778, PMID 16460752, PMID 24549054, PMID 7772607, PMID 14702039, PMID 17974005